Plant polysaccharide degradation in Peptoniphilus timonensis JC401
Subsystem of Bacillus timonensis JC401 (AlGepe/BioDataAnalysis), a genome-scale metabolic model of Peptoniphilus timonensis JC401. It holds 8 reactions and 9 genes.

1. arabinotriose arabinosidase (ARABASE3e), EC 3.2.1.55
   Arabinotriose + 2 H2O -> 3 L-arabinose  (extracellular)
   Genes: g.23344.CDS.3241

2. Alpha-galactosidase (EC 3.2.1.22) (MANA4)
   H2O + mannotriose (beta-1,4) <-> D-Galactose + Melibiose  (cytosol)
   Genes: g.23344.CDS.3637

3. a-galactosidase (stachyose) (STYSGH), EC 3.2.1.22
   H2O + Stachyose <-> D-Galactose + Raffinose  (cytosol)
   Genes: g.23344.CDS.3637

4. Raffinose galactohydrolase (RAFGH), EC 3.2.1.22
   H2O + Raffinose -> D-Galactose + Sucrose  (cytosol)
   Genes: g.23344.CDS.3637

5. sucrose hydrolyzing enzyme (SUCR), EC 3.2.1.26
   H2O + Sucrose -> D-glucose + D-Fructose  (cytosol)
   Genes: g.23344.CDS.4295 or g.23344.CDS.437 or g.23344.CDS.276

6. raffinose hydrolyzing enzyme (RAFH), EC 3.2.1.26
   H2O + Raffinose -> D-Fructose + Melibiose  (cytosol)
   Genes: g.23344.CDS.3988 or g.23344.CDS.3178 or g.23344.CDS.2166 or g.23344.CDS.3330

7. a-galactosidase (melibiose) (GALS3), EC 3.2.1.22
   H2O + Melibiose -> D-glucose + D-Galactose  (cytosol)
   Genes: g.23344.CDS.3637

8. Inulin degradation by beta-2->1-fructanase (INULINASE)
   29 H2O + Chicory inulin, 30 monosaccharide units (29 fru, 1 glc) on average -> D-glucose + 29 D-Fructose  (cytosol)